Cardiolipin Biosynthesis CL(i-14:0/21:0/i-22:0/24:0) (PW254934)

Organism: Homo sapiens
Category: Metabolic

Description:
Cardiolipin (CL) is an important component of the inner mitochondrial membrane where it constitutes about 20% of the total lipid composition. It is essential for the optimal function of numerous enzymes that are involved in mitochondrial energy metabolism (Wikipedia). Cardiolipin biosynthesis occurs mainly in the mitochondria, but there also exists an alternative synthesis route for CDP-diacylglycerol that takes place in the endoplasmic reticulum. This second route may supplement this pathway. All membrane-localized enzymes are coloured dark green in the image. First, dihydroxyacetone phosphate (or glycerone phosphate) from glycolysis is used by the cytosolic enzyme glycerol-3-phosphate dehydrogenase [NAD(+)] to synthesize sn-glycerol 3-phosphate. Second, the mitochondrial outer membrane enzyme glycerol-3-phosphate acyltransferase esterifies an acyl-group to the sn-1 position of sn-glycerol 3-phosphate to form 1-acyl-sn-glycerol 3-phosphate (lysophosphatidic acid or LPA). Third, the enzyme 1-acyl-sn-glycerol-3-phosphate acyltransferase converts LPA into phosphatidic acid (PA or 1,2-diacyl-sn-glycerol 3-phosphate) by esterifying an acyl-group to the sn-2 position of the glycerol backbone. PA is then transferred to the inner mitochondrial membrane to continue cardiolipin synthesis. Fourth, magnesium-dependent phosphatidate cytidylyltransferase catalyzes the conversion of PA into CDP-diacylglycerol. Fifth, CDP-diacylglycerol--glycerol-3-phosphate 3-phosphatidyltransferase synthesizes phosphatidylglycerophosphate (PGP). Sixth, phosphatidylglycerophosphatase and protein-tyrosine phosphatase dephosphorylates PGP to form phosphatidylglycerol (PG). Last, cardiolipin synthase catalyzes the synthesis of cardiolipin by transferring a phosphatidyl group from a second CDP-diacylglycerol to PG. It requires a divalent metal cation cofactor.

Reactions among these elements:
1. Dihydroxyacetone phosphate + NADH => Glycerol 3-phosphate + NAD; catalyst: Glycerol-3-phosphate dehydrogenase [NAD(+)], cytoplasmic (GPD1)
2. Isotetradecanoyl-CoA + Glycerol 3-phosphate => Coenzyme A + LysoPA(i-14:0/0:0); catalyst: Glycerol-3-phosphate acyltransferase (GPAM)

Proteins:
Glycerol-3-phosphate dehydrogenase [NAD(+)], cytoplasmic (GPD1, P21695); 1-Acyl-sn-glycerol-3-phosphate acyltransferase epsilon (AGPAT5, Q9NUQ2); Phosphatidate cytidylyltransferase 2 (CDS2, O95674); CDP-diacylglycerol--glycerol-3-phosphate 3-phosphatidyltransferase, mitochondrial (PGS1, Q32NB8); Phosphatidylglycerophosphatase and protein-tyrosine phosphatase 1 (PTPMT1, Q8WUK0); Cardiolipin synthase (CRLS1, Q9UJA2); Glycerol-3-phosphate acyltransferase

Genes in the diagram:
GPAM

Metabolites:
Coenzyme A; Cytidine monophosphate; Cytidine triphosphate; Dihydroxyacetone phosphate; Glycerol 3-phosphate; Heneicosanoyl-CoA; Hydrogen Ion; Isotetradecanoyl-CoA; LysoPA(i-14:0/0:0); NAD; NADH; PG(16:0/16:0); Phosphate; Pyrophosphate; Water

References:
PMID 16678169, PMID 21173190, PMID 22409430, PMID 18238778